Metabolism of xenobiotics by cytochrome P450 in Gardnerella vaginalis
Subsystem of 2702.167 (emmamglass/Gardnerella_Pangenome), a genome-scale metabolic model of Gardnerella vaginalis. It holds 20 reactions and 2 genes.
The model file names no subsystems; reactions are grouped by the subsystem or pathway that their identifiers have in BiGG, VMH, KEGG or MetaCyc, so a group may be only a fragment of its pathway.
Identifiers like abs:AZOBR_p1130155 are KEGG genes, often of other species, which seem to stand in for this genome's matching genes.

- 2,3-Epoxyaflatoxin B1 + GSH ⇌ Aflatoxin B1exo-8,9-epoxide-GSH in the cytosol. glutathione-S-transferase (EC 2.5.1.18), encoded by abs:AZOBR_p1130155.
- 2,2-Dichlorooxirane + GSH ⇌ 2-(S-Glutathionyl)acetyl chloride + H+ + Cl- in the cytosol. 1,1-Dichloroethylene-Epoxide:Glutathione S-(Chloroepoxyethyl)Transferase [2-(S-Glutathionyl)Acetyl-Chloride-Forming] (EC 2.5.1.18), encoded by abs:AZOBR_p1130155.
- TCE + GSH ⇌ DCVG + H+ + Cl- in the cytosol. Trichloroethene:Glutathione S-(1,2-Dichlorovinyl)Transferase (EC 2.5.1.18), encoded by abs:AZOBR_p1130155.
- GSH + 2-(S-Glutathionyl)acetyl chloride ⇌ 2-(S-Glutathionyl)acetyl glutathione + H+ + Cl- in the cytosol. 2-(S-Glutathionyl)Acetyl-Chloride:Glutathione 2-(S-Glutathionyl)Acetyltransferase (EC 2.5.1.18), encoded by abs:AZOBR_p1130155.
- Chloroacetyl chloride + GSH ⇌ S-(2-Chloroacetyl)glutathione + H+ + Cl- in the cytosol. Chloroacetyl-Chloride:Glutathione S-Chloroacetyltransferase (EC 2.5.1.18), encoded by abs:AZOBR_p1130155.
- 1-Nitronaphthalene-5,6-oxide + GSH ⇌ 1-Nitro-5-hydroxy-6-glutathionyl-5,6-dihydronaphthalene in the cytosol. 1-Nitro-5-Hydroxy-6-Glutathionyl-5,6-Dihydronaphthalene Glutathione-Lyase (Epoxide-Forming) (EC 2.5.1.18), encoded by abs:AZOBR_p1130155.
- 1-Nitronaphthalene-7,8-oxide + GSH ⇌ 1-Nitro-7-hydroxy-8-glutathionyl-7,8-dihydronaphthalene in the cytosol. 1-Nitro-7-Hydroxy-8-Glutathionyl-7,8-Dihydronaphthalene Glutathione-Lyase (Epoxide-Forming) (EC 2.5.1.18), encoded by abs:AZOBR_p1130155.
- Bromobenzene-2,3-oxide + GSH ⇌ 2,3-Dihydro-2-S-glutathionyl-3-hydroxy bromobenzene in the cytosol. 2,3-Dihydro-2-S-Glutathionyl-3-Hydroxy Bromobenzene Glutathione-Lyase (Epoxide-Forming) (EC 2.5.1.18), encoded by abs:AZOBR_p1130155.
- Benzo[a]pyrene-cis-7,8-dihydrodiol + GSH ⇌ 7,8-Dihydro-7-hydroxy-8-S-glutathionyl-benzo[a]pyrene + H2O in the cytosol. 7,8-dihydro-7-hydroxy-8-S-glutathionyl-benzo[a]pyrene hydrolase (EC 2.5.1.18), encoded by abs:AZOBR_p1130155.
- (1S,2R)-Naphthalene epoxide + GSH ⇌ (1S)-Hydroxy-(2S)-glutathionyl-1,2-dihydronaphthalene in the cytosol. (1S)-Hydroxy-(2S)-Glutathionyl-1,2-Dihydronaphthalene Glutathione-Lyase (Epoxide-Forming) (EC 2.5.1.18), encoded by abs:AZOBR_p1130155.
- 2,2-Dichloroacetaldehyde + GSH ⇌ S-(2,2-Dichloro-1-hydroxy)ethyl glutathione in the cytosol. S-(2,2-Dichloro-1-Hydroxy)Ethyl-Glutathione 2,2-Dichloroacetaldehyde-Lyase (Glutathione-Forming) (EC 2.5.1.18), encoded by abs:AZOBR_p1130155.
- Benzo[a]pyrene-4,5-oxide + GSH ⇌ 4,5-Dihydro-4-hydroxy-5-S-glutathionyl-benzo[a]pyrene in the cytosol. 4,5-Dihydro-4-Hydroxy-5-S-Glutathionyl-Benzo[A]Pyrene Glutathione-Lyase (Epoxide-Forming) (EC 2.5.1.18), encoded by abs:AZOBR_p1130155.
- 2-Bromoacetaldehyde + GSH ⇌ HBr + S-(Formylmethyl)glutathione + H+ in the cytosol. 2-Bromoacetaldehyde:Glutathione S-(Formylmethyl)Transferase (EC 2.5.1.18), encoded by abs:AZOBR_p1130155.
- 1,2-Dibromoethane + GSH ⇌ Glutathione episulfonium ion + H+ + 2 HBr in the cytosol. 1,2-Dibromoethane:Glutathione Ethylenetransferase (EC 2.5.1.18), encoded by abs:AZOBR_p1130155.
- GSH + (1S,2R)-Naphthalene epoxide ⇌ (1R)-Glutathionyl-(2R)-hydroxy-1,2-dihydronaphthalene in the cytosol. (1R)-Glutathionyl-(2R)-Hydroxy-1,2-Dihydronaphthalene Glutathione-Lyase (Epoxide-Forming) (EC 2.5.1.18), encoded by abs:AZOBR_p1130155.
- Bromobenzene-3,4-oxide + GSH ⇌ 3,4-Dihydro-3-hydroxy-4-S-glutathionyl bromobenzene in the cytosol. 3,4-Dihydro-3-Hydroxy-4-S-Glutathionyl Bromobenzene Glutathione-Lyase (Epoxide-Forming) (EC 2.5.1.18), encoded by abs:AZOBR_p1130155.
- GSH + 1-Nitronaphthalene-5,6-oxide ⇌ 1-Nitro-5-glutathionyl-6-hydroxy-5,6-dihydronaphthalene in the cytosol. 1-Nitro-5-Glutathionyl-6-Hydroxy-5,6-Dihydronaphthalene Glutathione-Lyase (Epoxide-Forming) (EC 2.5.1.18), encoded by abs:AZOBR_p1130155.
- (1R,2S)-Naphthalene epoxide + GSH ⇌ (1R)-Hydroxy-(2R)-glutathionyl-1,2-dihydronaphthalene in the cytosol. (1R)-Hydroxy-(2R)-Glutathionyl-1,2-Dihydronaphthalene Glutathione-Lyase (Epoxide-Forming) (EC 2.5.1.18), encoded by abs:AZOBR_p1130155.
- GSH + 1-Nitronaphthalene-7,8-oxide ⇌ 1-Nitro-7-glutathionyl-8-hydroxy-7,8-dihydronaphthalene in the cytosol. 1-Nitro-7-Glutathionyl-8-Hydroxy-7,8-Dihydronaphthalene Glutathione-Lyase (Epoxide-Forming) (EC 2.5.1.18), encoded by abs:AZOBR_p1130155.
- Chloral hydrate + NADH + H+ ⇌ Trichloroethanol + H2O + NAD in the cytosol. Trichloroethanol:NAD+ oxidoreductase (EC 1.1.1.1), encoded by gvg:HMPREF0421_20841.

Genes: abs:AZOBR_p1130155, gvg:HMPREF0421_20841